Starch and sucrose metabolism in Streptococcus agalactiae GB00929
Subsystem of AGORA2 Streptococcus agalactiae GB00929, a genome-scale metabolic model of Streptococcus agalactiae GB00929, version 2.01. It holds 19 reactions and 12 genes.

reaction | equation | compartment | EC | gene rule | PMID
beta-fructofuranosidase | H2O + Sucrose 6-phosphate -> D-Fructose + D-Glucose 6-phosphate | cytosol | 3.2.1.26 | - | -
glycogen synthase (ADPGlc) | ADP alpha-D-glucoside(2-) -> ADP + Glycogen + H+ | cytosol | 2.4.1.21 | SAG0362_RS112620 | -
glycogen phosphorylase | Glycogen + phosphate -> D-Glucose 1-phosphate | cytosol | - | glgP [WP_000197731.1] or SAG0362_RS115745 | -
3 phospho D glyceroyl phosphate alpha D glucose 1 phosphate 6 phosphotransferase | 3-Phospho-D-glyceroyl phosphate + D-Glucose 1-phosphate -> 3-Phospho-D-glycerate + Alpha-D-Glucose 1,6-bisphosphate | cytosol | - | SAG0362_RS112260 | -
D Glucose 1 phosphate D glucose 1 phosphate 6 phosphotransferase irreversible | 2 D-Glucose 1-phosphate + H+ -> Alpha-D-Glucose 1,6-bisphosphate + D-glucose | cytosol | - | WP_001062640.1 | -
Sucrose:sucrose 1F-beta-D-fructosyltransferase | 2 Sucrose <-> 1F-beta-D-Fructosylsucrose + D-glucose | cytosol | - | QOR44_RS01680 [WP_000276183.1] or SAG0362_RS114110 | -
Maltodextrin phosphorylase (maltopentaose) | maltopentaose + phosphate <-> D-Glucose 1-phosphate + Maltotetraose | cytosol | 2.4.1.1 | glgP [WP_000197731.1] or SAG0362_RS115745 | -
Maltodextrin phosphorylase (maltohexaose) | Maltohexaose + phosphate <-> D-Glucose 1-phosphate + maltopentaose | cytosol | 2.4.1.1 | glgP [WP_000197731.1] or SAG0362_RS115745 | -
Maltodextrin phosphorylase (maltoheptaose) | maltoheptaose + phosphate <-> D-Glucose 1-phosphate + Maltohexaose | cytosol | 2.4.1.1 | SAG0362_RS115745 or glgP [WP_000197731.1] | -
Amylomaltase (maltohexaose) | Maltose + Maltohexaose -> D-glucose + maltoheptaose | cytosol | 2.4.1.25 | SAG0362_RS115740 | -
Amylomaltase (maltopentaose) | Maltose + maltopentaose -> D-glucose + Maltohexaose | cytosol | 2.4.1.25 | SAG0362_RS115740 | -
Amylomaltase (maltotetraose) | Maltose + Maltotetraose -> D-glucose + maltopentaose | cytosol | 2.4.1.25 | SAG0362_RS115740 | -
maltose-6-phosphate hydrolase | H2O + Maltose 6-phosphate -> D-Glucose 6-phosphate + D-glucose | cytosol | 3.2.1.122 | - | -
Maltodextrin Glucosidase (Maltotriose) | H2O + maltotriose -> D-glucose + Maltose | cytosol | 3.2.1.20 | - | -
Amylomaltase (maltotriose) | Maltose + maltotriose -> D-glucose + Maltotetraose | cytosol | 2.4.1.25 | SAG0362_RS115740 | -
maltose O-acetyltransferase | Acetyl-CoA + Maltose <-> Acetyl-maltose + CoA | cytosol | 2.3.1.79 | SAG0362_RS116650 | -
pullulane hydrolysis by alpha-1,6 pullulanase and alpha-amylase | 399 H2O + pullulan (n=1200 repeat units, alpha-1,4 and alph-1,6 bounds) -> 400 maltotriose | extracellular space | 3.2.1.41 | - | -
trehalose-6-phosphate hydrolase | H2O + alpha,alpha-Trehalose 6-phosphate -> D-Glucose 6-phosphate + D-glucose | cytosol | 3.2.1.93 | SAG0362_RS122065 | -
Alpha, Alpha-Trehalase | H2O + Trehalose -> 2 D-glucose | cytosol | 3.2.1.28 | SAG0362_RS113385 or WP_000966715.1 | -

Genes: SAG0362_RS115740, SAG0362_RS112260, WP_001062640.1, glgP, SAG0362_RS115745, SAG0362_RS112620, SAG0362_RS116650, QOR44_RS01680, SAG0362_RS114110, SAG0362_RS122065, SAG0362_RS113385, WP_000966715.1